One subsystem of SRR9220317.asm1 (Gibbons-Lab/2021_microbiome_course_data), a genome-scale metabolic model of an organism or community that the file does not name: 5 reactions and 3 genes.
The model file names no subsystems; reactions are grouped by the subsystem or pathway that their identifiers have in BiGG, VMH, KEGG or MetaCyc, so a group may be only a fragment of its pathway.

reaction | equation | compartment | EC | gene rule | PMID
Benzyl alcohol dehydrogenase | Benzyl alcohol + NAD+ <-> Benzaldehyde + H+ + NADH | cytosol | 1.1.1.1, 1.1.1.21, 1.1.1.90 | k141_23_378 | -
Benzaldehyde dehydrogenase | Benzaldehyde + H2O + NAD+ <-> Benzoate + 2 H+ + NADH | cytosol | 1.2.1.28, 1.2.1.29 | - | -
Succinyl:benzoate CoA transferase | Benzoate + 4 H+ + Succinyl-CoA <-> Benzoyl-CoA + Succinate | cytosol | - | - | -
Benzoylsuccinyl-CoA thiolase | CoA + 4 H+ + O-Succinylbenzoyl-CoA <-> Benzoyl-CoA + Succinyl-CoA | cytosol | - | - | -
2-[hydroxy(phenyl)methyl]-succinyl-CoA dehydrogenase | (Hydroxymethylphenyl)succinyl-CoA + NAD+ <-> H+ + NADH + O-Succinylbenzoyl-CoA | cytosol | - | k141_17_72 and k141_7_248 | -

Subsystem: Aromatic Compound degradation